AGORA 1.03 Corynebacterium kroppenstedtii DSM 44385: ROS detoxification
Organism: Corynebacterium kroppenstedtii DSM 44385
3 reactions and 3 genes.

1. Superoxide Dismutase, EC 1.15.1.1
   2 H+ + 2 superoxide => Hydrogen peroxide + O2  (cytosol)
   Genes: g.2752.peg.572

2. hydrogen peroxide reductase (thioredoxin), EC 1.11.1.15, 1.11.1.16
   Hydrogen peroxide + Reduced thioredoxin => 2 H2O + Oxidized thioredoxin  (cytosol)
   Genes: g.2752.peg.1316

3. Hydrogen-Peroxide:Hydrogen-Peroxide Oxidoreductase Ec:1.11.1.6
   2 Hydrogen peroxide => 2 H2O + O2  (cytosol)
   Genes: g.2752.peg.1399 or g.2752.peg.1399